Path2Models BMID000000140708: Galactose metabolism
Organism: Brachybacterium faecium (strain ATCC 43885 / DSM 4810 / NCIB 9860)
25 reactions and 25 genes.
The model assigns no subsystems; reactions are grouped by the KEGG pathway of their KEGG reaction, so a group may be only a fragment of its pathway. Arrows are two-way because the pipeline did not curate directions.

- alpha-D-glucose 6-phosphate(2-) ⇌ alpha-D-glucose 1-phosphate(2-) in the intracellular. alpha-D-Glucose 1-phosphate 1,6-phosphomutase (EC 5.4.2.10, 5.4.2.2, 5.4.2.5, 5.4.2.6, 5.4.2.8), encoded by Bfae_07370 or MetaCyc_GH3P_734_MONOMER.
- H(+) + diphosphate(3-) + UDP-D-glucose(2-) ⇌ H(+) + UTP (3-) + alpha-D-glucose 1-phosphate(2-) in the intracellular. UTP:alpha-D-glucose-1-phosphate uridylyltransferase (EC 2.7.7.9), encoded by Bfae_17530 or MetaCyc_GH3P_1748_MONOMER.
- 2 H(+) + D-tagatose 1,6-bisphosphate + UDP ⇌ UTP (3-) + D-tagatofuranose 6-phosphate(2-) in the intracellular. UTP:D-Tagatose 6-phosphate 1-phosphotransferase (EC 2.7.1.11), encoded by Bfae_11020.
- H(+) + D-tagatose 1,6-bisphosphate + ADP ⇌ ATP + D-tagatofuranose 6-phosphate(2-) in the intracellular. ATP:D-tagatose-6-phosphate 1-phosphotransferase (EC 2.7.1.11, 2.7.1.144, 2.7.1.145, 2.7.1.56), encoded by Bfae_11020.
- 2 H(+) + D-tagatose 1,6-bisphosphate + CDP ⇌ CTP(3-) + D-tagatofuranose 6-phosphate(2-) in the intracellular. CTP:D-Tagatose 6-phosphate 1-phosphotransferase (EC 2.7.1.11), encoded by Bfae_11020.
- 2 H(+) + D-tagatose 1,6-bisphosphate + IDP ⇌ ITP(3-) + D-tagatofuranose 6-phosphate(2-) in the intracellular. ITP:D-Tagatose 6-phosphate 1-phosphotransferase (EC 2.7.1.11), encoded by Bfae_11020.
- H(+) + diphosphate(3-) + UDP-alpha-D-galactose ⇌ H(+) + UTP (3-) + alpha-D-galactose 1-phosphate(2-) in the intracellular. UTP:alpha-D-galactose-1-phosphate uridylyltransferase (EC 2.7.7.10), encoded by MetaCyc_GH3P_1748_MONOMER.
- H(+) + alpha-D-galactose 1-phosphate(2-) + ADP ⇌ ATP + D-galactopyranose in the intracellular. ATP:D-galactose 1-phosphotransferase (EC 2.7.1.6), encoded by Bfae_24040 or Bfae_28240.
- raffinose + D-galactopyranose ⇌ stachyose + H2O in the intracellular. R03634 (EC 3.2.1.22), encoded by Bfae_05010 or Bfae_07480.
- melibiose + D-galactopyranose ⇌ manninotriose + H2O in the intracellular. R05549 (EC 3.2.1.22), encoded by Bfae_05010 or Bfae_07480.
- H2O + raffinose ⇌ sucrose + D-galactopyranose in the intracellular. Raffinose galactohydrolase (EC 3.2.1.22), encoded by Bfae_05010 or Bfae_07480.
- H2O + 3-beta-D-galactosyl-sn-glycerol ⇌ alditol + D-galactopyranose in the intracellular. Galactosylglycerol galactohydrolase (EC 3.2.1.22), encoded by Bfae_05010 or Bfae_07480.
- H2O + Epimelibiose ⇌ D-mannopyranose + D-galactopyranose in the intracellular. Epimelibiose galactohydrolase (EC 3.2.1.22), encoded by Bfae_05010 or Bfae_07480.
- H2O + 1-O-β-D-glucopyranosyl-D-mannitol ⇌ D-glucitol + D-galactopyranose in the intracellular. Melibiitol galactohydrolase (EC 3.2.1.22), encoded by Bfae_05010 or Bfae_07480.
- H2O + alpha-D-galactosyl-(1->3)-1D-myo-inositol ⇌ myo-inositol + D-galactopyranose in the intracellular. 3-O-alpha-D-Galactosyl-1D-myo-inositol galactohydrolase (EC 3.2.1.22), encoded by Bfae_05010 or Bfae_07480.
- H2O + lactose ⇌ D-galactopyranose + alpha-D-glucose in the intracellular. Lactose galactohydrolase (EC 3.2.1.108, 3.2.1.23), encoded by Bfae_26640.
- H(+) + alpha-D-glucose 6-phosphate(2-) + ADP ⇌ ATP + alpha-D-glucose in the intracellular. ATP:alpha-D-glucose 6-phosphotransferase (EC 2.7.1.1, 2.7.1.2), encoded by Bfae_08320 or Bfae_14240 or Bfae_16630.
- H2O + alpha-D-glucose 6-phosphate(2-) ⇌ phosphate + alpha-D-glucose in the intracellular. alpha-D-Glucose 6-phosphate phosphohydrolase (EC 3.1.3.9), encoded by Bfae_08320 or Bfae_14240 or Bfae_16630.
- H2O + galactan ⇌ galactan + D-galactopyranose in the intracellular. Galactan galactohydrolase (EC 3.2.1.23), encoded by Bfae_03990 or Bfae_04160 or Bfae_17050 or Bfae_26640.
- melibiose + H2O ⇌ D-glucopyranose + D-galactopyranose in the intracellular. melibiose galactohydrolase (EC 3.2.1.20, 3.2.1.22), encoded by Bfae_05010 or Bfae_07480.
- sucrose + H2O ⇌ beta-D-fructofuranose + D-glucopyranose in the intracellular. sucrose glucohydrolase (EC 3.2.1.10, 3.2.1.20, 3.2.1.26, 3.2.1.48), encoded by Bfae_12260 or Bfae_22590 or Bfae_24650.
- 2 H(+) + galactitol 1-phosphate + Protein histidine ⇌ galactitol + Protein N(pi)-phospho-L-histidine in the intracellular. Protein-N(pai)-phosphohistidine:sugar N(pai)-phosphotransferase (EC 2.7.1.69), encoded by Bfae_03830 or Bfae_09230.
- UDP-D-glucose(2-) ⇌ UDP-alpha-D-galactose in the intracellular. UDP-glucose 4-epimerase (EC 5.1.3.2), encoded by Bfae_09200 or MetaCyc_GH3P_917_MONOMER.
- UDP-alpha-D-galactose ⇌ UDP-alpha-D-galactofuranose in the intracellular. UDP-D-galactopyranose furanomutase (EC 5.4.99.9), encoded by MetaCyc_GH3P_2080_MONOMER.
- H2O + N-acetyl-D-galactosamine 6-phosphate ⇌ acetate + D-galactosamine 6-phosphate in the intracellular. N-acetyl-D-galactosamine 6-phosphate amidohydrolase (EC 3.5.1.25), encoded by MetaCyc_GH3P_1905_MONOMER.

Genes: Bfae_07370, MetaCyc_GH3P_734_MONOMER, Bfae_08320, Bfae_14240, Bfae_16630, Bfae_17530, MetaCyc_GH3P_1748_MONOMER, Bfae_03830, Bfae_09230, Bfae_05010, Bfae_07480, Bfae_11020, Bfae_12260, Bfae_22590, Bfae_24650, Bfae_26640, Bfae_09200, MetaCyc_GH3P_917_MONOMER, Bfae_24040, Bfae_28240, Bfae_03990, Bfae_04160, Bfae_17050, MetaCyc_GH3P_1905_MONOMER, MetaCyc_GH3P_2080_MONOMER